Stanieria-Cyanosphaera (paromita98/RECONSTRUCTION-OF-GENOME-SCALE-METABOLIC-MODEL): glycerol-3-phosphate to hydrogen peroxide electron transport
Organism: Stanieria cyanosphaera
7 reactions.

1. glycerol-3-phosphate dehydrogenase (menaquinone 7), EC 1.1.5.3
   Glycerol-3-phosphate + Menaquinone 7 => Glycerone-phosphate + mql7  (cytosol)

2. sn-glycerol 3-phosphate:ubiquinone-8 oxidoreductase, EC 1.1.5.3
   Glycerol-3-phosphate + Ubiquinone-8 => Glycerone-phosphate + Ubiquinol-8  (cytosol)

3. glycerol-3-phosphate dehydrogenase (menaquinone-8), EC 1.1.5.3
   Glycerol-3-phosphate + Menaquinone 8 => Glycerone-phosphate + Menaquinol 8  (cytosol)

4. anaerobic glycerol-3-phosphate dehydrogenase, EC 1.1.5.3
   Glycerol-3-phosphate + 2-Demethylmenaquinone 8 => Glycerone-phosphate + 2-Demethylmenaquinol 8  (cytosol)

5. glycerol-3-phosphate dehydrogenase (methylmenaquinone 7), EC 1.1.5.3
   Glycerol-3-phosphate + methylmenaquinone 7 => Glycerone-phosphate + methymenaquinol 7  (cytosol)

6. sn-glycerol 3-phosphate:ubiquinone oxidoreductase, EC 1.1.5.3
   Glycerol-3-phosphate + Q => Glycerone-phosphate + QH2  (cytosol)

7. sn-glycerol 3-phosphate:quinone oxidoreductase, EC 1.1.5.3
   Glycerol-3-phosphate + Chinone => Glycerone-phosphate + Quinol  (cytosol)